Nostoc-punctiforme (paromita98/RECONSTRUCTION-OF-GENOME-SCALE-METABOLIC-MODEL): MQL6-NADH-OXIDO
Organism: Nostoc punctiforme
10 reactions.

reaction | equation | compartment | EC | gene rule | PMID
quinone reductase | H+ + NADH + Menaquinone 7 -> NAD + mql7 | cytosol | 1.6.5.2 | - | -
NADH:quinone oxidoreductase | H+ + NADH + Chinone -> NAD + Quinol | cytosol | 1.6.5.2 | - | -
quinone reductase | H+ + NADH + 2-Demethylmenaquinone 8 -> NAD + 2-Demethylmenaquinol 8 | cytosol | 1.6.5.2 | - | -
quinone reductase | H+ + NADPH + Ubiquinone-8 -> NADP + Ubiquinol-8 | cytosol | 1.6.5.2 | - | -
quinone reductase | H+ + NADPH + 2-Demethylmenaquinone 8 -> NADP + 2-Demethylmenaquinol 8 | cytosol | 1.6.5.2 | - | -
quinone reductase | H+ + NADPH + Menaquinone6 -> NADP + Menaquinol6 | cytosol | 1.6.5.2 | - | -
quinone reductase | H+ + NADPH + 2-demethylmenaquinone-6 -> NADP + 2-[(2E,6E,10E,14E,18E)-3,7,11,15,19,23-hexamethyltetracosa-2,6,10,14,18,22-hexaen-1-yl]naphthalene-1,4-diol | cytosol | 1.6.5.2 | - | -
quinone reductase | H+ + NADH + 2-demethylmenaquinone-6 -> NAD + 2-[(2E,6E,10E,14E,18E)-3,7,11,15,19,23-hexamethyltetracosa-2,6,10,14,18,22-hexaen-1-yl]naphthalene-1,4-diol | cytosol | 1.6.5.2 | - | -
quinone reductase | H+ + NADH + Menaquinone6 -> NAD + Menaquinol6 | cytosol | 1.6.5.2 | - | -
quinone reductase | H+ + NADH + Ubiquinone-8 -> NAD + Ubiquinol-8 | cytosol | 1.6.5.2 | - | -